Lysine metabolism in Saccharomyces cerevisiae S288C
Subsystem of The Consensus Genome-Scale Metabolic Model of Yeast (hongzhonglu/digital_cell_course), a genome-scale metabolic model of Saccharomyces cerevisiae S288C. It holds 7 reactions and 10 genes.

1. 2-aminoadipate transaminase, EC 2.6.1.39, 2.6.1.57, 2.6.1.7
   2-oxoadipic acid + L-glutamate ⇌ 2-oxoglutarate + L-2-aminoadipate  (cytoplasm)
   Genes: YER152C or ARO8 [YGL202W] or BNA3 [YJL060W]
   Evidence: PMID 10714900, 19342587
   KEGG R01939; MetaNetX MNXR95160

2. L-aminoadipate-semialdehyde dehydrogenase (NADPH), EC 1.2.1.31, 1.2.1.95, 2.7.8.7
   ATP + H+ + L-2-aminoadipate + NADPH → AMP + diphosphate + L-allysine + NADP(+)  (cytoplasm)
   Genes: LYS2 [YBR115C] and LYS5 [YGL154C]
   Evidence: PMID 3928261
   MetaNetX MNXR95156

3. saccharopine dehydrogenase (NADP, L-glutamate forming), EC 1.5.1.10
   H+ + L-allysine + L-glutamate + NADPH → H2O + L-saccharopine + NADP(+)  (cytoplasm)
   Genes: LYS9 [YNR050C]
   Evidence: PMID 3123231
   KEGG R02315; MetaNetX MNXR104236

4. saccharopine dehydrogenase (NAD, L-lysine forming), EC 1.5.1.7
   H2O + L-saccharopine + NAD → 2-oxoglutarate + H+ + L-lysine + NADH  (cytoplasm)
   Genes: LYS1 [YIR034C]
   Evidence: PMID 3928261
   KEGG R00715; MetaNetX MNXR104237

5. 2-methylcitrate dehydratase, EC 4.2.1.36
   homocitrate ⇌ but-1-ene-1,2,4-tricarboxylic acid + H2O  (mitochondrion)
   Genes: LYS4 [YDR234W]
   Evidence: PMID 5908136
   KEGG R03444; MetaNetX MNXR141287
   Note: MetaNetX ID curated (PR #220)

6. homoacontinate hydratase, EC 4.2.1.36
   but-1-ene-1,2,4-tricarboxylic acid + H2O ⇌ homoisocitrate  (mitochondrion)
   Genes: ACO2 [YJL200C] or LYS4 [YDR234W]
   Evidence: PMID 2507177
   KEGG R04371; MetaNetX MNXR100552

7. homoisocitrate dehydrogenase, EC 1.1.1.87
   homoisocitrate + NAD → 2-oxoadipic acid + CO2 + NADH  (mitochondrion)
   Genes: LYS12 [YIL094C]
   Evidence: PMID 10714900
   KEGG R01934; MetaNetX MNXR107239
   Note: model.S(606,430) curated (PR #222)